Lactobacillus murinus strain UBA7190 (Tjmoutinho/Lactobacillus): Propanoate metabolism
Organism: Ligilactobacillus murinus
8 reactions and 10 genes.
The model file names no subsystems; reactions are grouped by the subsystem or pathway that their identifiers have in BiGG, VMH, KEGG or MetaCyc, so a group may be only a fragment of its pathway.

1. (S)-2-Methyl-3-oxopropanoyl-CoA:pyruvate carboxyltransferase (rxn00678_c), EC 2.1.3.1
   Pyruvate + D-methylmalonyl-CoA <=> Oxaloacetate + Propionyl-CoA  (cytosol)
   Genes: 1622_._19_._peg_._1016

2. Malonyl-CoA:pyruvate carboxytransferase (rxn00258_c), EC 2.1.3.1
   Pyruvate + Malonyl-CoA <=> Acetyl-CoA + Oxaloacetate  (cytosol)
   Genes: 1622_._19_._peg_._1016

3. propanoyl-CoA:formate C-propanoyltransferase (rxn04794_c), EC 2.3.1.-, 2.3.1.54
   CoA + 2-Oxobutyrate <=> Formate + Propionyl-CoA  (cytosol)
   Genes: 1622_._19_._peg_._1628

4. propanoyl-CoA:phosphate propanoyltransferase (rxn00670_c), EC 2.3.1.-, 2.3.1.222, 2.3.1.8
   Phosphate + Propionyl-CoA <=> CoA + Propionyl phosphate  (cytosol)
   Genes: 1622_._19_._peg_._1468

5. ATP:propanoate phosphotransferase (rxn00985_c), EC 2.7.2.1, 2.7.2.15
   ATP + Propionate <=> ADP + Propionyl phosphate  (cytosol)
   Genes: 1622_._19_._peg_._1205 or 1622_._19_._peg_._1359 or 1622_._19_._peg_._978

6. 3-oxopropanoate:NADP+ oxidoreductase (CoA-malonylating) (rxn00532_c), EC 1.2.1.-, 1.2.1.18, 1.2.1.75
   NADP + CoA + 3-Oxopropanoate <=> NADPH + H+ + Malonyl-CoA  (cytosol)
   Genes: 1622_._19_._peg_._277

7. (S)-Methylmalonyl-CoA hydrolase (rxn01995_c), EC 3.1.2.17
   H2O + D-methylmalonyl-CoA <=> CoA + H+ + Methylmalonate  (cytosol)
   Genes: 1622_._19_._peg_._1636

8. 2-Hydroxybutyrate:NAD+ oxidoreductase (rxn00741_c), EC 1.1.1.27
   NAD + 2-Hydroxybutyrate <=> NADH + H+ + 2-Oxobutyrate  (cytosol)
   Genes: 1622_._19_._peg_._179 or 1622_._19_._peg_._804